One subsystem of al2.chip9-batch8.240401_constrained (YahyaFarooqi/AntiGEM), a genome-scale metabolic model of Bacillus subtilis subsp. subtilis str. 168: 28 reactions and 21 genes.
The model file names no subsystems; reactions are grouped by the subsystem or pathway that their identifiers have in BiGG, VMH, KEGG or MetaCyc, so a group may be only a fragment of its pathway.

1. 3 hydroxyacyl CoA dehydrogenase  acetoacetyl CoA, EC 1.1.1.35
   Acetoacetyl-CoA + H+ + NADH → S 3 Hydroxybutyryl CoA + NAD+  (cytosol)
   Genes: fadN or mmgB
   Rhea 30801, 30802; KEGG R01975; MetaNetX MNXR100541

2. 3 hydroxyacyl CoA dehydratase  3 hydroxybutanoyl CoA, EC 4.2.1.150, 4.2.1.17, 4.2.1.55
   S 3 Hydroxybutyryl CoA → Crotonoyl-CoA + H2O  (cytosol)
   Genes: ldeF or fadB
   Rhea 26559, 26558; KEGG R03026; MetaNetX MNXR97883

3. Enoyl CoA hydratase  bacterial, EC 4.2.1.17
   S 3 Hydroxyisobutyryl CoA → 2-Methylprop-2-enoyl-CoA + H2O + H+  (cytosol)
   Genes: ldeF or fadB
   Rhea 31178, 31177; KEGG R04224; MetaNetX MNXR138263

4. 3 hydroxyacyl CoA dehydratase  3 hydroxydodecanoyl CoA, EC 4.2.1.17, 4.2.1.74
   (S)-3-Hydroxydodecanoyl-CoA → H2O + Trans Dodec 2 enoyl CoA  (cytosol)
   Genes: fadB or ldeF
   Rhea 31078, 31075; KEGG R04170; MetaNetX MNXR97890

5. Acyl CoA dehydrogenase  dodecanoyl CoA
   H+ + NADH + Trans Dodec 2 enoyl CoA → Dodecanoyl CoA n C120CoA + NAD+  (cytosol)
   Genes: mmgC or acdA
   MetaNetX MNXR95314

6. Acetyl CoA C acyltransferase  dodecanoyl CoA
   Acetyl-CoA + Dodecanoyl CoA n C120CoA → 3-Oxotetradecanoyl-CoA + CoA  (cytosol)
   Genes: fadA
   MetaNetX MNXR95202

7. Fatty acid  CoA ligase  Iso C140
   ATP + CoA + Fatty acid (Iso-C14:0) → AMP + Iso C140 CoA + Diphosphate  (cytosol)
   Genes: ldeI or yhfT or lcfA or lcfB
   MetaNetX MNXR99146

8. 1 acylglycerol 3 phosphate O acyltransferase
   0.01 1 Acyl sn glycerol 3 phsophate + 0.07 Iso C170 CoA + 0.17 Anteiso C170 CoA + 0.01 Iso C140 CoA + 0.2 Iso C150 CoA + 0.34 Anteiso C150 CoA + 0.05 Iso C160 CoA + 0.1 Palmitoyl-CoA (n-C16:0CoA) + 0.03 Stearyl CoA n C180CoA + 0.03 Tetradecanoyl-CoA (n-C14:0CoA) → 0.01 1 2 diacyl sn glycerol 3 phosphate + CoA  (cytosol)
   Genes: plsC
   MetaNetX MNXR142623

9. Phosphatidic acid phosphatase
   0.01 1 2 diacyl sn glycerol 3 phosphate + H2O → 0.01 1 2 diacylglycerol + Phosphate  (cytosol)
   MetaNetX MNXR143266

10. UDP glucosyltransferase  monoglucosyl
   0.01 1 2 diacylglycerol + UDPglucose → H+ + 0.01 Monoglucosyl 1 2 diacylglycerol + UDP  (cytosol)
   Genes: ugtP
   MetaNetX MNXR143437

11. UDP glucosyltransferase  triglucosyl
   0.01 1 2 diacylglycerol + 3 UDPglucose → 3 H+ + 0.01 Triglucosyl 1 2 diacylglycerol + 3 UDP  (cytosol)
   Genes: ugtP
   MetaNetX MNXR143438

12. UDP glucosyltransferase  diglucosyl
   0.01 1 2 diacylglycerol + 2 UDPglucose → 0.01 Diglucosyl 1 2 diacylglycerol + 2 H+ + 2 UDP  (cytosol)
   Genes: ugtP
   MetaNetX MNXR143439

13. Phosphatidate cytidylyltransferase
   0.01 1 2 diacyl sn glycerol 3 phosphate + CTP + H+ → 0.01 CDPdiacylglycerol B subtilis + Diphosphate  (cytosol)
   Genes: cdsA
   MetaNetX MNXR143280

14. CDPdiacylglycerolsn glycerol 3 phosphate 3 phosphatidyltransferase
   0.01 CDPdiacylglycerol B subtilis + Glycerol 3-phosphate → CMP + H+ + 0.01 Phosphatidylglycerophosphate B subtilis  (cytosol)
   Genes: pgsA
   MetaNetX MNXR142707

15. Phosphatidylglycerophosphate phosphohydrolase
   H2O + 0.01 Phosphatidylglycerophosphate B subtilis → 0.01 Phosphatidylglycerol B subtils + Phosphate  (cytosol)
   MetaNetX MNXR143275

16. Cardiolipin synthase
   0.02 Phosphatidylglycerol B subtils → 0.01 Cardiolipin B subtilis + Glycerol  (cytosol)
   Genes: clsB or clsC or clsA
   MetaNetX MNXR142710

17. Lysylphosphatidylglycerol synthesis
   ATP + L-Lysine + 0.01 Phosphatidylglycerol B subtils → AMP + H+ + 0.01 Lysylphophatidylglycerol + Diphosphate  (cytosol)
   Genes: BG12900
   MetaNetX MNXR143203

18. CDPdiacylglycerol serine O phosphatidyltransferase
   0.01 CDPdiacylglycerol B subtilis + L-Serine → CMP + H+ + 0.01 Phosphatidylserine B subtilis  (cytosol)
   Genes: pssA
   MetaNetX MNXR142709

19. Phosphatidylserine decarboxylase
   0.01 Phosphatidylserine B subtilis → CO2 + 0.01 Phosphatidylethanolamine B subtilis  (cytosol)
   Genes: psd
   MetaNetX MNXR143322

20. Glycerol 3 phosphate O acyltransferase
   0.07 Iso C170 CoA + 0.17 Anteiso C170 CoA + 0.01 Iso C140 CoA + 0.2 Iso C150 CoA + 0.34 Anteiso C150 CoA + 0.05 Iso C160 CoA + Glycerol 3-phosphate + 0.1 Palmitoyl-CoA (n-C16:0CoA) + 0.03 Stearyl CoA n C180CoA + 0.03 Tetradecanoyl-CoA (n-C14:0CoA) → 0.01 1 Acyl sn glycerol 3 phsophate + CoA  (cytosol)
   MetaNetX MNXR143119

21. Fatty acid  CoA ligase  Iso C150
   ATP + CoA + Fatty acid (Iso-C15:0) → AMP + Iso C150 CoA + Diphosphate  (cytosol)
   Genes: yhfT or ldeI or lcfA or lcfB
   MetaNetX MNXR99151

22. Acyl CoA dehydrogenase  decanoyl CoA, EC 1.3.99.3
   Trans-Dec-2-enoyl-CoA + H+ + NADH → Decanoyl CoA + NAD+  (cytosol)
   Genes: acdA or mmgC
   MetaNetX MNXR95312

23. Acetyl CoA C acyltransferase  decanoyl CoA, EC 2.3.1.16
   Acetyl-CoA + Decanoyl CoA → 3-Oxododecanoyl-CoA + CoA  (cytosol)
   Genes: fadA
   Rhea 31186, 31184; KEGG R04742; MetaNetX MNXR95200

24. Acyl-CoA dehydrogenase (hexadecanoyl-CoA)
   H+ + Trans-Hexadec-2-enoyl-CoA + NADH → NAD+ + Palmitoyl-CoA (n-C16:0CoA)  (cytosol)
   Genes: mmgC or acdA
   Rhea 46074, 46073; MetaNetX MNXR95316

25. Fatty acid  CoA ligase  Iso C170
   ATP + CoA + Fatty acid (Iso-C17:0) → AMP + Iso C170 CoA + Diphosphate  (cytosol)
   Genes: yhfT or ldeI or lcfB or lcfA
   MetaNetX MNXR99160

26. Fatty acid  CoA ligase  anteiso C170
   ATP + CoA + Fatty acid (Anteiso-C17:0) → AMP + Anteiso C170 CoA + Diphosphate  (cytosol)
   Genes: lcfA or lcfB or yhfT or ldeI
   MetaNetX MNXR99161

27. Fatty acid  CoA ligase  anteiso C150
   ATP + CoA + Fatty acid (Anteiso-C15:0) → AMP + Anteiso C150 CoA + Diphosphate  (cytosol)
   Genes: lcfA or ldeI or yhfT or lcfB
   MetaNetX MNXR99152

28. Fatty acid  CoA ligase  Iso C160
   ATP + CoA + Fatty acid (iso-C16:0) → AMP + Iso C160 CoA + Diphosphate  (cytosol)
   Genes: lcfB or yhfT or ldeI or lcfA
   MetaNetX MNXR99154

Genes: fadA, plsC, pgsA, pssA, clsB, clsC, clsA, fadN, mmgB, ldeF, fadB, BG12900, psd, ugtP, ldeI, yhfT, lcfA, lcfB, acdA, mmgC, cdsA

Subsystem: Lipids